1280954.3 (emmamglass/ProbioticsAndWomensHealth): Fructose and mannose metabolism
Organism: Hyphomonas polymorpha PS728
16 reactions and 24 genes.
The model file names no subsystems; reactions are grouped by the subsystem or pathway that their identifiers have in BiGG, VMH, KEGG or MetaCyc, so a group may be only a fragment of its pathway.
The model names genes by KEGG entries, such as hne:HNE_2134. These are probably homologs, not this organism's own genes.

1. L-fucose:NAD+ 1-oxidoreductase (rxn14044_c), EC 1.1.1.122
   L-Fucose + NAD <=> L-Fucono-1,5-lactone + NADH + H+  (cytosol)
   Genes: hne:HNE_2134 or bri:FDF13_08190 or gak:X907_2339 or eda:GWR55_17625

2. Mannose-1-Phosphate Guanylyltransferase (rxn33633_c), EC 2.7.7.13
   D-Mannose1-phosphate + GTP => PPi + GDP-mannose  (cytosol)
   Genes: hne:HNE_0775 or ful:C4N20_04100

3. GDP-D-mannose 4,6-dehydratase (rxn38114_c), EC 4.2.1.47
   GDP-mannose => H2O + GDP-4-dehydro-D-rhamnose  (cytosol)
   Genes: mesm:EJ066_16715

4. GDP-6-deoxy-D-mannose:NADP+ 4-oxidoreductase (rxn02440_c), EC 1.1.1.187, 1.1.1.281
   GDP-D-rhamnose + NADP <=> GDP-4-dehydro-D-rhamnose + NADPH + H+  (cytosol)
   Genes: gba:J421_3572

5. GDP-6-deoxy-D-mannose:NAD+ 4-oxidoreductase (rxn02438_c), EC 1.1.1.187, 1.1.1.281
   GDP-D-rhamnose + NAD <=> NADH + H+ + GDP-4-dehydro-D-rhamnose  (cytosol)
   Genes: gba:J421_3572

6. GDP-L-fucose synthase (rxn32399_c), EC 1.1.1.271
   NADPH + H+ + GDP-4-dehydro-D-rhamnose <=> GDP-L-fucose + NADP  (cytosol)
   Genes: neo:CYG48_04375

7. L-Fuconate hydro-lyase (rxn02617_c), EC 4.2.1.68
   L-Fuconate => 2-Dehydro-3-deoxy-L-fuconate + H2O  (cytosol)
   Genes: hne:HNE_2133

8. D-Allose-6-Phosphate Aldose-Ketose-Isomerase (rxn08113_c), EC 5.3.1.-
   D-Allose 6-phosphate <=> Allulose 6-phosphate  (cytosol)
   Genes: pcay:FRD00_24375 or trb:HB776_10785 or sde:Sde_0612

9. Protein-N(pai)-phosphohistidine:sugar N(pai)-phosphotransferase (rxn06348_c), EC 2.7.1.69
   Protein N-pros-phosphohistidine + D-Fructose <=> D-fructose-1-phosphate + Protein histidine  (cytosol)
   Genes: hvo:HVO_1498

10. D-Fructose 1-phosphate D-glyceraldehyde-3-phosphate-lyase (rxn38459_c), EC 4.1.2.13
   D-fructose-1-phosphate <=> Glycerone-phosphate + D-Glyceraldehyde  (cytosol)
   Genes: hne:HNE_3181

11. L-Fuculose-1-Phosphate Lactaldehyde-Lyase (rxn31851_c), EC 4.1.2.17
   L-Fuculose1-phosphate <=> L-Lactaldehyde + Glycerone-phosphate  (cytosol)
   Genes: daf:Desaf_0591 or hne:HNE_2420

12. Protein-N(pai)-phosphohistidine:sugar N(pai)-phosphotransferase (rxn06224_c), EC 2.7.1.69
   D-Mannitol + Protein N-pros-phosphohistidine <=> 1-O-phosphonato-D-mannitol + Protein histidine  (cytosol)
   Genes: dat:HRM2_08670

13. Protein-N(pai)-phosphohistidine:sugar N(pai)-phosphotransferase (rxn15351_c), EC 2.7.1.69
   beta-D-Mannose + Protein N-pros-phosphohistidine <=> D-mannose-6-phosphate + Protein histidine  (cytosol)
   Genes: hne:HNE_0438 or lzh:D1B17_12095

14. D-mannose-6-phosphate aldose-ketose-isomerase (rxn32684_c), EC 5.3.1.8
   D-mannose-6-phosphate <=> 6-O-phosphonato-beta-D-fructofuranose  (cytosol)
   Genes: cak:Caul_4916 or hne:HNE_0775

15. ATP:D-fructose 6-phosphotransferase (rxn32658_c), EC 2.7.1.1, 2.7.1.4
   ATP + D-Fructose <=> ADP + H+ + 6-O-phosphonato-beta-D-fructofuranose  (cytosol)
   Genes: bme:BMEI1779 or ssy:SLG_08160

16. D-Mannose 6-phosphate 1,6-phosphomutase (rxn32754_c), EC 5.4.2.8
   D-Mannose1-phosphate <=> D-mannose-6-phosphate  (cytosol)
   Genes: hne:HNE_3238